One subsystem of 16bestgem Phaeodactylum tricornutum, a genome-scale metabolic model of Phaeodactylum tricornutum: 3 reactions and 11 genes.

reaction | equation | compartment | EC | gene rule | PMID
RXN-20519 | 2-arachidonoyl-sn-glycero-3-phospho-D-myo-inositol 4,5-bisphosphate + H2O -> D-myo-inositol (1,4,5)-trisphosphate + H+ + 2-arachidonoylglycerol | cytosol | - | (PHATRDRAFT_45294) or (PHATRDRAFT_17555) or (PHATRDRAFT_bd1000 and PHATRDRAFT_bd1611 and PHATRDRAFT_42683) or (PHATRDRAFT_bd1000 and PHATRDRAFT_bd1611) or (PHATRDRAFT_42683) | -
RXN-20523 | a 1-acyl-2-arachidonoyl-sn-glycero-3-phospho-D-myo-inositol 4,5-bisphosphate + H2O -> an 1-acyl-2-arachidonoyl-sn-glycerol + D-myo-inositol (1,4,5)-trisphosphate + H+ | cytosol | - | (PHATRDRAFT_45294) or (PHATRDRAFT_17555) or (PHATRDRAFT_bd1000 and PHATRDRAFT_bd1611 and PHATRDRAFT_42683) or (PHATRDRAFT_bd1000 and PHATRDRAFT_bd1611) or (PHATRDRAFT_42683) | -
RXN-20535 | a 1-acyl-2-arachidonoyl-sn-glycerol 3-phosphate + H2O -> an 1-acyl-2-arachidonoyl-sn-glycerol + phosphate | cytosol | - | (PHATRDRAFT_43773) or (PHATRDRAFT_40261) or (PHATRDRAFT_39949) or (PHATRDRAFT_29660 and PHATRDRAFT_29658) or (PHATRDRAFT_32083) | -

Subsystem: 2-arachidonoylglycerol biosynthesis